Folate Metabolism in Chloroflexus aurantiacus J-10-fl
Subsystem of No description (dengxiao01/model_contorl), a genome-scale metabolic model of Chloroflexus aurantiacus J-10-fl. It holds 3 reactions and 2 genes.
The model file names no subsystems; reactions are grouped by the subsystem or pathway that their identifiers have in BiGG, VMH, KEGG or MetaCyc, so a group may be only a fragment of its pathway.

reaction | equation | compartment | EC | gene rule | PMID
mnxr188454 | (6S)-10-formyltetrahydrofolate + H(+) <=> 5,10-methenyltetrahydrofolate + H2O | generic compartment 1 | 1.5.1.15, 3.5.4.9 | folD;Caur_3281 | -
mnxr188456 | (6R)-5,10-methylene-5,6,7,8-tetrahydrofolate + NADP(+) <=> 5,10-methenyltetrahydrofolate + NADPH | generic compartment 1 | 1.5.1.15, 1.5.1.5 | folD;Caur_3281 | -
mnxr191099 | (6S)-10-formyltetrahydrofolate + ADP + phosphate <=> (6S)-5,6,7,8-tetrahydrofolate + formate + ATP | generic compartment 1 | 6.3.4.3 | fhs;Caur_2634 | -

Genes: folD;Caur_3281, fhs;Caur_2634